C4 photosynthetic carbon assimilation cycle, PEPCK type in an organism or community that the file does not name
Subsystem of Model Exported from COBRA Toolbox (sybirg/S12_gem), a genome-scale metabolic model of an organism or community that the file does not name. It holds 5 reactions and 6 genes.

1. carbonic anhydrase;carbonate dehydratase;beta-carbonic anhydrase
   hydrogencarbonate + H+ <-> CO2 + H2O  (unknownCompartment1)
   Genes: RPPX_RS08875
   Evidence: PMID 2433278

2. alanine aminotransferase;alanine:2-oxoglutarate aminotransferase;alanine transaminase;glutamatemdashpyruvate aminotransferase;L-alanine:2-oxoglutarate aminotransferase
   2-oxoglutarate + L-alanine <-> L-glutamate + pyruvate  (unknownCompartment1)
   Genes: RPPX_RS05070 or RPPX_RS16810

3. malate dehydrogenase (oxaloacetate-decarboxylating) (NADP+)
   (S)-malate + NADP+ -> CO2 + NADPH + pyruvate  (unknownCompartment1)
   Genes: RPPX_RS11080

4. phosphoenolpyruvate carboxykinase (ATP)
   ATP + oxaloacetate -> ADP + CO2 + phosphoenolpyruvate  (unknownCompartment1)
   Genes: RPPX_RS08085

5. phosphoenolpyruvate carboxylase
   hydrogencarbonate + phosphoenolpyruvate -> oxaloacetate + phosphate  (unknownCompartment1)
   Genes: RPPX_RS15245